One subsystem of AGORA 1.03 Blautia producta DSM 2950, a genome-scale metabolic model of Blautia producta DSM 2950: 16 reactions and 18 genes.

reaction | equation | compartment | EC | gene rule | PMID
N-Acetylneuraminate lyase | N-acetylneuraminate -> N-acetyl-D-mannosamine + pyruvate | cytosol | 4.1.3.3 | g.29565.CDS.937 | -
N-Acetylglucosamine 2-Epimerase | N-acetyl-D-glucosamine <-> N-acetyl-D-mannosamine | cytosol | 5.1.3.8 | g.29565.CDS.5798 | -
N-Acetyl-D-Mannosamine Kinase | N-acetyl-D-mannosamine + ATP -> N-acetyl-D-mannosamine 6-phosphate(2-) + ADP + H+ | cytosol | 2.7.1.60 | g.29565.CDS.405 | -
N-acetylmannosamine 6-phosphate epimerase | N-acetyl-D-mannosamine 6-phosphate(2-) <-> N-acetyl-D-glucosamine 6-phosphate(2-) | cytosol | 5.1.3.9 | g.29565.CDS.592 | -
N-Acetylglucosamine-6-Phosphate Deacetylase | N-acetyl-D-glucosamine 6-phosphate(2-) + H2O -> acetate + D-Glucosamine 6-phosphate | cytosol | 3.5.1.25 | g.29565.CDS.543 | -
Glucosamine-6-Phosphate Deaminase | D-Glucosamine 6-phosphate + H2O -> D-Fructose 6-phosphate + Ammonium | cytosol | 3.5.99.6 | g.29565.CDS.1571 | -
Glutamine-Fructose-6-Phosphate Transaminase | D-Fructose 6-phosphate + L-glutamine -> D-Glucosamine 6-phosphate + L-glutamate(1-) | cytosol | 2.6.1.16 | g.29565.CDS.5407 | -
UDP-N-acetyl-D-glucosamine 2-epimerase (Hydrolysis) | H2O + UDP-N-acetyl-alpha-D-glucosamine(2-) <-> N-acetyl-D-mannosamine + H+ + UDP | cytosol | 3.2.1.183, 5.1.3.14, 5.1.3.7 | g.29565.CDS.2040 | -
Hexosaminidase | N,N-diacetylchitobiose + H2O <-> 2 N-acetyl-D-glucosamine | cytosol | 3.2.1.52 | g.29565.CDS.4361 or g.29565.CDS.1103 | -
CMP Sialic Acid Synthase | N-acetylneuraminate + CTP -> CMP-N-acetyl-beta-neuraminate(2-) + Diphosphate | cytosol | - | g.29565.CDS.3189 | -
UDP-N-Acetylglucosamine Diphosphorylase | N-Acetyl-D-glucosamine 1-phosphate + H+ + UTP -> Diphosphate + UDP-N-acetyl-alpha-D-glucosamine(2-) | cytosol | 2.7.7.23 | g.29565.CDS.4158 and unknown gene | -
UDP-N-acetylglucosamine 2-epimerase | UDP-N-acetyl-alpha-D-glucosamine(2-) <-> UDP-N-acetyl-D-mannosamine | cytosol | 5.1.3.14 | g.29565.CDS.2040 | -
beta-1,4-N-acetylmannosaminyltransferase | UDP-N-acetyl-D-mannosamine + Undecaprenyl diphospho N-acetyl-glucosamine <-> N-Acetyl-beta-D-mannosaminyl-1,4-N-acetyl-D- glucosaminyldiphosphoundecaprenol + H+ + UDP | cytosol | - | - | -
UDP-N-Acetylglucosamine 4-Epimerase | UDP-N-acetyl-alpha-D-glucosamine(2-) <-> UDP-N-acetyl-D-galactosamine(2-) | cytosol | 5.1.3.2, 5.1.3.7 | g.29565.CDS.1028 or g.29565.CDS.303 | -
UDP-N-acetylglucosamine 1-carboxyvinyltransferase (EC 2.5.1.7) | Phosphoenolpyruvate + UDP-N-acetyl-alpha-D-glucosamine(2-) <-> phosphate + UDP-N-acetyl-3-O-(1-carboxyvinyl)-D-glucosamine | cytosol | 2.5.1.7 | g.29565.CDS.3994 or g.29565.CDS.4740 | -
UDPgalactopyranose mutase | UDP-D-galactose(2-) -> UDP-D-galacto-1,4-furanose | cytosol | 5.4.99.9 | g.29565.CDS.2450 or g.29565.CDS.2023 | -

Genes: g.29565.CDS.5798, g.29565.CDS.937, g.29565.CDS.543, g.29565.CDS.4361, g.29565.CDS.1103, g.29565.CDS.592, g.29565.CDS.405, g.29565.CDS.3189, g.29565.CDS.1571, g.29565.CDS.5407, g.29565.CDS.2040, g.29565.CDS.1028, g.29565.CDS.303, g.29565.CDS.3994, g.29565.CDS.4740, g.29565.CDS.4158, g.29565.CDS.2450, g.29565.CDS.2023

Subsystem: Aminosugar metabolism